One subsystem of EMBL GEMs Mycobacterium houstonense type strain ATCC 49403, a genome-scale metabolic model of Mycobacterium houstonense type strain ATCC 49403: 23 reactions and 38 genes.
The model file names no subsystems; reactions are grouped by the subsystem or pathway that their identifiers have in BiGG, VMH, KEGG or MetaCyc, so a group may be only a fragment of its pathway.

- 2 H+ [cytosol] + 0.5 O2 [cytosol] + Ubiquinol-8 [cytosol] => H2O [cytosol] + Ubiquinone-8 [cytosol] + 2 H+ [extracellular space]. Cytochrome oxidase bd (ubiquinol-8: 2 protons), encoded by WP_066897317.1 and WP_066897318.1 and WP_066897340.1 and WP_066899455.1.
- Glycerol 3-phosphate + Ubiquinone-8 => Dihydroxyacetone phosphate + Ubiquinol-8 in the cytosol. Glycerol-3-phosphate dehydrogenase (ubiquinone-8), encoded by WP_066902173.1.
- 2-Demethylmenaquinone 8 + Glycerol 3-phosphate => 2-Demethylmenaquinol 8 + Dihydroxyacetone phosphate in the cytosol. Glycerol-3-phosphate dehydrogenase (demethylmenaquinone-8) (EC 1.1.99.5), encoded by WP_066902173.1.
- Ubiquinone-8 [cytosol] + D-Glucose [periplasm] + H2O [periplasm] => Ubiquinol-8 [cytosol] + D-Gluconate [periplasm] + H+ [periplasm]. Glucose dehydrogenase (ubiquinone-8 as acceptor) (periplasm), encoded by WP_066895918.1.
- L-Lactate + Ubiquinone-8 => Pyruvate + Ubiquinol-8 in the cytosol. L-Lactate dehydrogenase (ubiquinone) (EC 1.1.2.3), encoded by WP_066896233.1 or (WP_066900317.1 and WP_066900319.1 and WP_066900320.1).
- H2O + Pyruvate + Ubiquinone-8 => Acetate + CO2 + Ubiquinol-8 in the cytosol. Pyruvate oxidase, encoded by WP_066902937.1.
- H+ + Nicotinamide adenine dinucleotide - reduced + Ubiquinone-8 => Nicotinamide adenine dinucleotide + Ubiquinol-8 in the cytosol. NADH dehydrogenase (ubiquinone-8 ), encoded by WP_066897629.1 or WP_096867031.1.
- 2-Demethylmenaquinone 8 + H+ + Nicotinamide adenine dinucleotide - reduced => 2-Demethylmenaquinol 8 + Nicotinamide adenine dinucleotide in the cytosol. NADH dehydrogenase (demethylmenaquinone-8 & 0 protons), encoded by WP_066897629.1 or WP_096867031.1.
- H+ + Nicotinamide adenine dinucleotide phosphate - reduced + Ubiquinone-8 => Nicotinamide adenine dinucleotide phosphate + Ubiquinol-8 in the cytosol. NADPH Quinone Reductase (Ubiquinone-8), encoded by WP_066903286.1 or WP_096867023.1.
- Nicotinamide adenine dinucleotide + Nicotinamide adenine dinucleotide phosphate - reduced => Nicotinamide adenine dinucleotide - reduced + Nicotinamide adenine dinucleotide phosphate in the cytosol. NAD transhydrogenase (EC 1.6.1.3), encoded by WP_066896799.1.
- 2 H+ [cytosol] + Nitrate [cytosol] + Ubiquinol-8 [cytosol] => H2O [cytosol] + Nitrite [cytosol] + Ubiquinone-8 [cytosol] + 2 H+ [extracellular space]. Nitrate reductase (Ubiquinol-8), encoded by WP_066898833.1 and WP_066898835.1 and WP_096867079.1 and WP_096867080.1.
- 5 H+ + 3 Nicotinamide adenine dinucleotide - reduced + Nitrite => 2 H2O + 3 Nicotinamide adenine dinucleotide + Ammonium in the cytosol. Nitrite Reductase (NADH) (EC 1.7.1.4), encoded by WP_066900555.1 and WP_066900556.1 and WP_096866870.1.
- H+ + Nicotinamide adenine dinucleotide phosphate - reduced + Ubiquinone => Nicotinamide adenine dinucleotide phosphate + Ubiquinol in the cytosol. QRr, encoded by WP_066902145.1.
- H+ + Nicotinamide adenine dinucleotide phosphate - reduced + Oxidized thioredoxin => Nicotinamide adenine dinucleotide phosphate + Reduced thioredoxin in the cytosol. Thioredoxin reductase (NADPH) (EC 1.8.1.9), encoded by WP_066897230.1 or WP_066899671.1 or WP_066901832.1 or WP_066901872.1.
- L-Carnitine + Crotonobetainyl-CoA <=> L-Carnitinyl-CoA + Crotonobetaine in the cytosol. Crotonobetainyl-CoA: carnitine CoA transferase (EC 2.8.3.21), encoded by WP_096866885.1.
- L-Carnitinyl-CoA <=> Crotonobetainyl-CoA + H2O in the cytosol. Carnityl-CoA dehydratse (EC 4.2.1.149), encoded by WP_066898877.1.
- 2 H+ [cytosol] + 2 Ferricytochrome c [cytosol] + Ubiquinol [cytosol] => 2 H+ [extracellular space] + 2 Ferrocytochrome c C42H53FeN8O6S2 [cytosol] + Ubiquinone [cytosol]. CYO1a, encoded by WP_066897848.1 and WP_066897853.1 and WP_096866849.1.
- 0.5 O2 + 2 Ferrocytochrome c C42H53FeN8O6S2 => H2O + 2 Ferricytochrome c in the cytosol. CYO1b, encoded by WP_066897209.1 and WP_066897844.1 and WP_066903121.1 and WP_074133005.1.
- Glycerol 3-phosphate + Menaquinone 8 => Dihydroxyacetone phosphate + Menaquinol 8 in the cytosol. Glycerol-3-phosphate dehydrogenase (menaquinone-8), encoded by WP_066902173.1.
- 2 H+ [cytosol] + Menaquinol 8 [cytosol] + Nitrate [cytosol] => H2O [cytosol] + Menaquinone 8 [cytosol] + Nitrite [cytosol] + 2 H+ [extracellular space]. Nitrate reductase (Menaquinol-8), encoded by WP_066898833.1 and WP_066898835.1 and WP_096867079.1 and WP_096867080.1.
- L-Lactate + Menaquinone 8 => Menaquinol 8 + Pyruvate in the cytosol. L-Lactate dehydrogenase (menaquinone) (EC 1.1.2.3), encoded by WP_066896233.1 or (WP_066900317.1 and WP_066900319.1 and WP_066900320.1).
- H+ + Menaquinone 8 + Nicotinamide adenine dinucleotide - reduced => Menaquinol 8 + Nicotinamide adenine dinucleotide in the cytosol. NADH dehydrogenase (menaquinone-8 & 0 protons), encoded by WP_066895924.1 or WP_066897629.1 or WP_096867031.1.
- H+ + Menaquinone 8 + Nicotinamide adenine dinucleotide phosphate - reduced => Menaquinol 8 + Nicotinamide adenine dinucleotide phosphate in the cytosol. NADPH Quinone Reductase (Menaquinone-8), encoded by WP_066895924.1.

Genes: WP_096866885.1, WP_066898877.1, WP_066897848.1, WP_066897853.1, WP_096866849.1, WP_066897209.1, WP_066897844.1, WP_066903121.1, WP_074133005.1, WP_066897317.1, WP_066897318.1, WP_066897340.1, WP_066899455.1, WP_066902173.1, WP_066895918.1, WP_066896233.1, WP_066900317.1, WP_066900319.1, WP_066900320.1, WP_066895924.1, WP_066897629.1, WP_096867031.1, WP_066903286.1, WP_096867023.1, WP_066896799.1, WP_066898833.1, WP_066898835.1, WP_096867079.1, WP_096867080.1, WP_066900555.1, WP_066900556.1, WP_096866870.1, WP_066902937.1, WP_066902145.1, WP_066897230.1, WP_066899671.1, WP_066901832.1, WP_066901872.1

Subsystem: Oxidative Phosphorylation